One subsystem of A_muciniphila_BAA835 (cumbof/muODE), a genome-scale metabolic model of an organism or community that the file does not name: 17 reactions and 2 genes.

reaction | equation | compartment | EC | gene rule | PMID
NAD+ phosphohydrolase | H2O + NAD => 2 H+ + AMP + Nicotinamide ribonucleotide | cytosol | 3.6.1.23, 3.6.1.9 | NC_010655_1_576 or NC_010655_1_591 | -
FAD nucleotidohydrolase | H2O + FAD => 2 H+ + AMP + FMN | cytosol | 3.6.1.23, 3.6.1.9 | NC_010655_1_576 or NC_010655_1_591 | -
UDP-glucose glucophosphohydrolase | H2O + UDP-glucose => 2 H+ + UMP + Glucose-1-phosphate | cytosol | 3.6.1.23, 3.6.1.9 | NC_010655_1_576 or NC_010655_1_591 | -
GTP diphosphohydrolase (diphosphate-forming) | H2O + GTP => PPi + 2 H+ + GMP | cytosol | 3.6.1.23, 3.6.1.9 | NC_010655_1_576 or NC_010655_1_591 | -
3'-phosphoadenylyl-sulfate sulfohydrolase | H2O + 3-phosphoadenylylsulfate => 2 H+ + Adenosine 3-5-bisphosphate + Sulfate | cytosol | 3.6.1.23, 3.6.1.9 | NC_010655_1_576 or NC_010655_1_591 | -
Uridine triphosphate pyrophosphohydrolase | H2O + UTP => PPi + 2 H+ + UMP | cytosol | 3.6.1.23, 3.6.1.9 | NC_010655_1_576 or NC_010655_1_591 | -
Inosine 5'-triphosphate pyrophosphohydrolase | H2O + ITP => PPi + 2 H+ + IMP | cytosol | 3.6.1.23, 3.6.1.9 | NC_010655_1_576 or NC_010655_1_591 | -
dCDP nucleotidohydrolase | H2O + dCDP => Phosphate + 2 H+ + dCMP | cytosol | 3.6.1.9, 3.6.1.12, 3.6.1.65 | NC_010655_1_576 or NC_010655_1_591 | -
dCTP nucleotidohydrolase | H2O + dCTP => PPi + 2 H+ + dCMP | cytosol | 3.6.1.9, 3.6.1.12, 3.6.1.65 | NC_010655_1_576 or NC_010655_1_591 | -
2'-Deoxyguanosine 5'-triphosphate diphosphohydrolase | H2O + dGTP => PPi + 2 H+ + dGMP | cytosol | 3.6.1.23, 3.6.1.9 | NC_010655_1_576 or NC_010655_1_591 | -
dUTP nucleotidohydrolase | H2O + dUTP => PPi + 2 H+ + dUMP | cytosol | 3.6.1.23, 3.6.1.9 | NC_010655_1_576 or NC_010655_1_591 | -
XTP pyrophosphohydrolase | H2O + XTP => PPi + 2 H+ + XMP | cytosol | 3.6.1.23, 3.6.1.9 | NC_010655_1_576 or NC_010655_1_591 | -
Deamino-NAD+ nucleotidohydrolase | H2O + Deamido-NAD => 2 H+ + AMP + Nicotinate ribonucleotide | cytosol | 3.6.1.23, 3.6.1.9 | NC_010655_1_576 or NC_010655_1_591 | -
Dephospho-CoA nucleotidohydrolase | H2O + Dephospho-CoA => 2 H+ + AMP + Phosphopantetheine | cytosol | 3.6.1.23, 3.6.1.9 | NC_010655_1_576 or NC_010655_1_591 | -
2'-Deoxyinosine-5'-triphosphate pyrophosphohydrolase | H2O + dITP => PPi + 2 H+ + dIMP | cytosol | 3.6.1.23, 3.6.1.9 | NC_010655_1_576 or NC_010655_1_591 | -
Dinucleotide nucleotidohydrolase | H2O + Dinucleotide => 2 Mononucleotide | cytosol | 3.6.1.23, 3.6.1.9 | NC_010655_1_576 or NC_010655_1_591 | -
inosine triphosphate pyrophosphatase | H2O + 6-Thioinosine-5'-triphosphate => PPi + H+ + 6-Thioinosine 5'-monophosphate | cytosol | 3.6.1.23, 3.6.1.9 | NC_010655_1_576 or NC_010655_1_591 | -

Subsystem: pyrimidine deoxyribonucleotides dephosphorylation